reduced_model_S29 (LewisLabUCSD/iCHO3K): KERATAN SULFATE SYNTHESIS
Organism: an organism or community that the file does not name
22 reactions and 22 genes.

1. beta-N-acetylglucosaminylglycopeptide beta-1,4-galactosyltransferase, Golgi (G14T18g)
   2 udpgalactose + core4 g → 2 H+ + 2 udp c9h11n2o12p2 + keratan sulfate ii biosynthesis, precursor 1  (Golgi apparatus)
   Genes: B4galt5 or B4galt1 or B4galt3 or B4galt2 or B4galt4

2. beta-galactoside alpha-2,3-sialyltransferase (S23T4g)
   cmp-n-acetylneuraminate + keratan sulfate ii biosynthesis, precursor 1 → H+ + cmp c9h12n3o8p + keratan sulfate ii boisynthesis, precursor 2  (Golgi apparatus)
   Genes: St3gal4 or LOC100754088 or St3gal2 or LOC113830741

3. N-acetyllactosaminide beta-1,3-N-acetylglucosaminyltransferase, Golgi apparatus (AG13T16g)
   udp-n-acetyl-d-glucosamine + keratan sulfate ii boisynthesis, precursor 2 → H+ + udp c9h11n2o12p2 + keratan sulfate ii biosynthesis, precursor 3  (Golgi apparatus)
   Genes: B3gnt2 or B3gnt4 or B4gat1 or B3gnt7 or B3gntl1 or B3gnt3 or B3gnt8 or B3gnt9

4. beta-N-acetylglucosaminylglycopeptide beta-1,4-galactosyltransferase, Golgi (G14T19g)
   udpgalactose + keratan sulfate ii biosynthesis, precursor 3 → H+ + udp c9h11n2o12p2 + keratan sulfate ii biosynthesis, precursor 4  (Golgi apparatus)
   Genes: B4galt5 or B4galt1 or B4galt3 or B4galt2 or B4galt4

5. N-acetyllactosaminide beta-1,3-N-acetylglucosaminyltransferase, Golgi apparatus (AG13T17g)
   udp-n-acetyl-d-glucosamine + keratan sulfate ii biosynthesis, precursor 4 → H+ + udp c9h11n2o12p2 + keratan sulfate ii biosynthesis, precursor 5  (Golgi apparatus)
   Genes: B3gnt2 or B3gnt4 or B4gat1 or B3gnt7 or B3gntl1 or B3gnt3 or B3gnt8 or B3gnt9

6. galactose/N-acetylglucosamine 6-O-sulfotransferase, Golgi apparatus (S6T16g)
   keratan sulfate ii biosynthesis, precursor 5 + 3'-phosphoadenosine 5'-phosphosulfate; (2r,3s,4r,5r)-5-(6-amino-9h-purin-9-yl)-4-hydroxy-2-({[(sulfonatooxy)phosphinato]oxy}methyl)oxolan-3-yl phosphate → H+ + keratan sulfate ii biosynthesis, precursor 6 + adenosine 3',5'-bismonophosphate  (Golgi apparatus)
   Genes: Chst2 or Chst4 or Chst6

7. beta-N-acetylglucosaminylglycopeptide beta-1,4-galactosyltransferase, Golgi (G14T20g)
   udpgalactose + keratan sulfate ii biosynthesis, precursor 6 → H+ + udp c9h11n2o12p2 + keratan sulfate ii biosynthesis, precursor 7  (Golgi apparatus)
   Genes: B4galt5 or B4galt1 or B4galt3 or B4galt2 or B4galt4

8. N-acetyllactosaminide beta-1,3-N-acetylglucosaminyltransferase, Golgi apparatus (AG13T18g)
   udp-n-acetyl-d-glucosamine + keratan sulfate ii biosynthesis, precursor 7 → H+ + udp c9h11n2o12p2 + keratan sulfate ii biosynthesis, precursor 8  (Golgi apparatus)
   Genes: B3gnt2 or B3gnt4 or B4gat1 or B3gnt7 or B3gntl1 or B3gnt3 or B3gnt8 or B3gnt9

9. galactose/N-acetylglucosamine 6-O-sulfotransferase, Golgi apparatus (S6T17g)
   keratan sulfate ii biosynthesis, precursor 8 + 3'-phosphoadenosine 5'-phosphosulfate; (2r,3s,4r,5r)-5-(6-amino-9h-purin-9-yl)-4-hydroxy-2-({[(sulfonatooxy)phosphinato]oxy}methyl)oxolan-3-yl phosphate → H+ + keratan sulfate ii biosynthesis, precursor 9 + adenosine 3',5'-bismonophosphate  (Golgi apparatus)
   Genes: Chst2 or Chst4 or Chst6

10. beta-N-acetylglucosaminylglycopeptide beta-1,4-galactosyltransferase, Golgi (G14T21g)
   udpgalactose + keratan sulfate ii biosynthesis, precursor 9 → H+ + udp c9h11n2o12p2 + keratan sulfate ii biosynthesis, precursor 10  (Golgi apparatus)
   Genes: B4galt5 or B4galt1 or B4galt3 or B4galt2 or B4galt4

11. galactose/N-acetylglucosamine 6-O-sulfotransferase, Golgi apparatus (S6T18g)
   keratan sulfate ii biosynthesis, precursor 10 + 3'-phosphoadenosine 5'-phosphosulfate; (2r,3s,4r,5r)-5-(6-amino-9h-purin-9-yl)-4-hydroxy-2-({[(sulfonatooxy)phosphinato]oxy}methyl)oxolan-3-yl phosphate → H+ + adenosine 3',5'-bismonophosphate + keratan sulfate ii (core 4-linked)  (Golgi apparatus)
   Genes: Chst1 or Chst3

12. beta-galactoside alpha-2,3-sialyltransferase (core 2) (S23T2g)
   cmp-n-acetylneuraminate + core2 g → H+ + cmp c9h12n3o8p + keratan sulfate ii biosynthesis, precursor 1  (Golgi apparatus)
   Genes: St3gal4 or LOC100754088 or St3gal2 or LOC113830741

13. beta-N-acetylglucosaminylglycopeptide beta-1,4-galactosyltransferase, Golgi (G14T2g)
   udpgalactose + keratan sulfate ii biosynthesis, precursor 1 → H+ + udp c9h11n2o12p2 + keratan sulfate ii biosynthesis, precursor 2  (Golgi apparatus)
   Genes: B4galt5 or B4galt1 or B4galt3 or B4galt2 or B4galt4

14. N-acetyllactosaminide beta-1,3-N-acetylglucosaminyltransferase, Golgi apparatus (AG13T1g)
   udp-n-acetyl-d-glucosamine + keratan sulfate ii biosynthesis, precursor 2 → H+ + udp c9h11n2o12p2 + keratan sulfate ii biosynthesis, precursor 3  (Golgi apparatus)
   Genes: B3gnt2 or B3gnt4 or B4gat1 or B3gnt7 or B3gntl1 or B3gnt3 or B3gnt8 or B3gnt9

15. beta-N-acetylglucosaminylglycopeptide beta-1,4-galactosyltransferase, Golgi (G14T3g)
   udpgalactose + keratan sulfate ii biosynthesis, precursor 3 → H+ + udp c9h11n2o12p2 + keratan sulfate ii biosynthesis, precursor 4  (Golgi apparatus)
   Genes: B4galt5 or B4galt1 or B4galt3 or B4galt2 or B4galt4

16. N-acetyllactosaminide beta-1,3-N-acetylglucosaminyltransferase, Golgi apparatus (AG13T2g)
   udp-n-acetyl-d-glucosamine + keratan sulfate ii biosynthesis, precursor 4 → H+ + udp c9h11n2o12p2 + keratan sulfate ii biosynthesis, precursor 5  (Golgi apparatus)
   Genes: B3gnt2 or B3gnt4 or B4gat1 or B3gnt7 or B3gntl1 or B3gnt3 or B3gnt8 or B3gnt9

17. galactose/N-acetylglucosamine 6-O-sulfotransferase, Golgi apparatus (S6T1g)
   keratan sulfate ii biosynthesis, precursor 5 + 3'-phosphoadenosine 5'-phosphosulfate; (2r,3s,4r,5r)-5-(6-amino-9h-purin-9-yl)-4-hydroxy-2-({[(sulfonatooxy)phosphinato]oxy}methyl)oxolan-3-yl phosphate → H+ + keratan sulfate ii biosynthesis, precursor 6 + adenosine 3',5'-bismonophosphate  (Golgi apparatus)
   Genes: Chst2 or Chst4 or Chst6

18. beta-N-acetylglucosaminylglycopeptide beta-1,4-galactosyltransferase, Golgi (G14T4g)
   udpgalactose + keratan sulfate ii biosynthesis, precursor 6 → H+ + udp c9h11n2o12p2 + keratan sulfate ii biosynthesis, precursor 7  (Golgi apparatus)
   Genes: B4galt5 or B4galt1 or B4galt3 or B4galt2 or B4galt4

19. N-acetyllactosaminide beta-1,3-N-acetylglucosaminyltransferase, Golgi apparatus (AG13T3g)
   udp-n-acetyl-d-glucosamine + keratan sulfate ii biosynthesis, precursor 7 → H+ + udp c9h11n2o12p2 + keratan sulfate ii biosynthesis, precursor 8  (Golgi apparatus)
   Genes: B3gnt2 or B3gnt4 or B4gat1 or B3gnt7 or B3gntl1 or B3gnt3 or B3gnt8 or B3gnt9

20. galactose/N-acetylglucosamine 6-O-sulfotransferase, Golgi apparatus (S6T2g)
   keratan sulfate ii biosynthesis, precursor 8 + 3'-phosphoadenosine 5'-phosphosulfate; (2r,3s,4r,5r)-5-(6-amino-9h-purin-9-yl)-4-hydroxy-2-({[(sulfonatooxy)phosphinato]oxy}methyl)oxolan-3-yl phosphate → H+ + keratan sulfate ii biosynthesis, precursor 9 + adenosine 3',5'-bismonophosphate  (Golgi apparatus)
   Genes: Chst2 or Chst4 or Chst6

21. beta-N-acetylglucosaminylglycopeptide beta-1,4-galactosyltransferase, Golgi (G14T5g)
   udpgalactose + keratan sulfate ii biosynthesis, precursor 9 → H+ + udp c9h11n2o12p2 + keratan sulfate ii biosynthesis, precursor 10  (Golgi apparatus)
   Genes: B4galt5 or B4galt1 or B4galt3 or B4galt2 or B4galt4

22. galactose/N-acetylglucosamine 6-O-sulfotransferase, Golgi apparatus (S6T3g)
   keratan sulfate ii biosynthesis, precursor 10 + 3'-phosphoadenosine 5'-phosphosulfate; (2r,3s,4r,5r)-5-(6-amino-9h-purin-9-yl)-4-hydroxy-2-({[(sulfonatooxy)phosphinato]oxy}methyl)oxolan-3-yl phosphate → H+ + adenosine 3',5'-bismonophosphate + keratan sulfate ii (core 2-linked)  (Golgi apparatus)
   Genes: Chst1 or Chst3